Lactobacillus_SEED_model (SizheQiu/MetaStLbCom): Alanine, aspartate and glutamate metabolism
Organism: an organism or community that the file does not name
8 reactions and 9 genes.
The model file names no subsystems; reactions are grouped by the subsystem or pathway that their identifiers have in BiGG, VMH, KEGG or MetaCyc, so a group may be only a fragment of its pathway.

1. 2 Nomega L argininosuccinate arginine lyase fumarate forming (rxn00802_c0), EC 4.3.2.1
   L-Argininosuccinate <=> L-Arginine + Fumarate  (cytosol_0)
   Genes: s1_NODE_6_length_102913_cov_9.382619_48 or s1_NODE_6_length_102913_cov_9.382619_49

2. L-Aspartate ammonia-lyase (rxn00347_c0), EC 3.5.1.38, 4.3.1.1
   L-Aspartate <=> NH3 + Fumarate  (cytosol_0)
   Genes: s1_NODE_12_length_38819_cov_12.738759_23

3. N-Acetyl-L-aspartate amidohydrolase (rxn00345_c0), EC 3.5.1.15
   H2O + N-Acetyl-L-aspartate <=> Acetate + L-Aspartate  (cytosol_0)
   Genes: s1_NODE_1_length_413400_cov_11.140718_437

4. L-aspartate:L-glutamine amido-ligase (AMP-forming) (rxn00416_c0), EC 6.3.5.4
   H2O + ATP + L-Aspartate + L-Glutamine => PPi + AMP + L-Glutamate + 2 H+ + L-Asparagine  (cytosol_0)
   Genes: s1_NODE_19_length_25630_cov_12.448910_2 or s1_NODE_19_length_25630_cov_12.448910_3

5. L-Glutamate:ammonia ligase (ADP-forming) (rxn00187_c0), EC 6.3.1.2
   ATP + NH3 + L-Glutamate => ADP + Phosphate + L-Glutamine + H+  (cytosol_0)
   Genes: s1_NODE_24_length_12870_cov_10.448917_10

6. L-Aspartate:2-oxoglutarate aminotransferase (rxn00260_c0), EC 2.6.1.1
   L-Glutamate + Oxaloacetate => 2-Oxoglutarate + L-Aspartate  (cytosol_0)
   Genes: unknown gene

7. L-Aspartate:ammonia ligase (AMP-forming) (rxn00340_c0), EC 6.3.1.1, 6.3.5.4
   ATP + NH3 + L-Aspartate => PPi + AMP + 2 H+ + L-Asparagine  (cytosol_0)
   Genes: s1_NODE_7_length_67478_cov_10.592558_2

8. Carbon dioxide ammonia ligase ADP forming carbamate phosphorylating (rxn00113_c0), EC 6.3.4.16, 6.3.4.16-
   H2O + 2 ATP + CO2 + NH3 <=> 2 ADP + Phosphate + 3 H+ + Carbamoylphosphate  (cytosol_0)
   Genes: s1_NODE_1_length_413400_cov_11.140718_409

Genes: s1_NODE_19_length_25630_cov_12.448910_2, s1_NODE_19_length_25630_cov_12.448910_3, s1_NODE_6_length_102913_cov_9.382619_48, s1_NODE_6_length_102913_cov_9.382619_49, s1_NODE_1_length_413400_cov_11.140718_437, s1_NODE_7_length_67478_cov_10.592558_2, s1_NODE_24_length_12870_cov_10.448917_10, s1_NODE_1_length_413400_cov_11.140718_409, s1_NODE_12_length_38819_cov_12.738759_23